A KEGG organism pathway
Organism: Mycolicibacterium smegmatis INHR1 (Prokaryotes > Bacteria > Actinomycetota > Mycolicibacterium)
Projected from a reference pathway through KEGG orthologs, so not all of it need apply to this organism.

[Reaction sequence 1 (genes listed for only part of it)]
Step 1: GTP => Formamidopyrimidine nucleoside triphosphate. GTP + H2O <=> Formamidopyrimidine nucleoside triphosphate (R00428, EC 3.5.4.16). Catalysed by GTP cyclohydrolase IA: LI99_30190.
Step 2: Formamidopyrimidine nucleoside triphosphate => 2,5-Diaminopyrimidine nucleoside triphosphate. Formamidopyrimidine nucleoside triphosphate + H2O <=> 2,5-Diaminopyrimidine nucleoside triphosphate + Formate (R05046, EC 3.5.4.16). Catalysed by GTP cyclohydrolase IA: LI99_30190.
Step 3: 2,5-Diaminopyrimidine nucleoside triphosphate <=> 2,5-Diamino-6-(5'-triphosphoryl-3',4'-trihydroxy-2'-oxopentyl)-amino-4-oxopyrimidine (R05048, EC 3.5.4.16). Catalysed by GTP cyclohydrolase IA: LI99_30190.
Step 4: 2,5-Diamino-6-(5'-triphosphoryl-3',4'-trihydroxy-2'-oxopentyl)-amino-4-oxopyrimidine => 7,8-Dihydroneopterin 3'-triphosphate. 7,8-Dihydroneopterin 3'-triphosphate + H2O <=> 2,5-Diamino-6-(5'-triphosphoryl-3',4'-trihydroxy-2'-oxopentyl)-amino-4-oxopyrimidine (R04639, EC 3.5.4.16). Catalysed by GTP cyclohydrolase IA: LI99_30190.
Step 5: 7,8-Dihydroneopterin 3'-triphosphate => Dihydroneopterin phosphate. Reaction R04638. No gene is listed for this step.
Step 6: Dihydroneopterin phosphate => 7,8-Dihydroneopterin. Reaction R04621. No gene is listed for this step.
Alternative to steps 5-6: 7,8-Dihydroneopterin 3'-triphosphate => 7,8-Dihydroneopterin. 7,8-Dihydroneopterin 3'-triphosphate + 3 H2O <=> 7,8-Dihydroneopterin + 3 Orthophosphate (R04620, EC 3.1.3.1). Catalysed by alkaline phosphatase: LI99_05015, LI99_11400; alkaline phosphatase D: LI99_27230.
Step 7: 7,8-Dihydroneopterin => 6-(Hydroxymethyl)-7,8-dihydropterin. 7,8-Dihydroneopterin <=> Glycolaldehyde + 6-(Hydroxymethyl)-7,8-dihydropterin (R03504, EC 4.1.2.25). Catalysed by 7,8-dihydroneopterin aldolase/epimerase/oxygenase: LI99_30180.
Step 8: 6-(Hydroxymethyl)-7,8-dihydropterin => 6-Hydroxymethyl-7,8-dihydropterin diphosphate. ATP + 6-(Hydroxymethyl)-7,8-dihydropterin <=> AMP + 6-Hydroxymethyl-7,8-dihydropterin diphosphate (R03503, EC 2.7.6.3). Catalysed by 2-amino-4-hydroxy-6-hydroxymethyldihydropteridine diphosphokinase: LI99_30175.
Step 9: From the product of step 7: 6-(Hydroxymethyl)-7,8-dihydropterin => Dihydropteroate. 6-(Hydroxymethyl)-7,8-dihydropterin + 4-Aminobenzoate <=> Dihydropteroate + H2O (R03066, EC 2.5.1.15). Catalysed by dihydropteroate synthase: LI99_25155, LI99_30185.
Step 10: From the product of step 8: 6-Hydroxymethyl-7,8-dihydropterin diphosphate => Dihydropteroate. 6-Hydroxymethyl-7,8-dihydropterin diphosphate + 4-Aminobenzoate <=> Diphosphate + Dihydropteroate (R03067, EC 2.5.1.15). Catalysed by dihydropteroate synthase: LI99_25155, LI99_30185.
Step 11: Dihydropteroate => Dihydrofolate. ATP + Dihydropteroate + L-Glutamate <=> ADP + Orthophosphate + Dihydrofolate (R02237, EC 6.3.2.12, 6.3.2.17). Catalysed by dihydrofolate synthase / folylpolyglutamate synthase: LI99_22900.
Step 12: Dihydrofolate <=> Tetrahydrofolate. Tetrahydrofolate + NAD+ <=> Dihydrofolate + NADH + H+ (R00936, EC 1.5.1.3). Catalysed by dihydrofolate reductase: LI99_13295. Alternatively: Tetrahydrofolate + NADP+ <=> Dihydrofolate + NADPH + H+ (R00939, EC 1.5.1.3). Catalysed by dihydrofolate reductase: LI99_13295.

[Reaction sequence 2 (genes listed for only part of it)]
Step 1: GTP => (8S)-3',8-Cyclo-7,8-dihydroguanosine 5'-triphosphate. GTP + S-Adenosyl-L-methionine + Reduced acceptor <=> (8S)-3',8-Cyclo-7,8-dihydroguanosine 5'-triphosphate + 5'-Deoxyadenosine + L-Methionine + Acceptor (R09394, EC 4.1.99.22). Catalysed by GTP 3',8-cyclase: LI99_28175.
Step 2: (8S)-3',8-Cyclo-7,8-dihydroguanosine 5'-triphosphate => Precursor Z. (8S)-3',8-Cyclo-7,8-dihydroguanosine 5'-triphosphate + H2O <=> Precursor Z + Diphosphate (R11372, EC 4.6.1.17). Catalysed by cyclic pyranopterin monophosphate synthase: LI99_28200.
Step 3: Precursor Z => Molybdopterin. Precursor Z + 2 Thiocarboxy-[sulfur-carrier protein] <=> Molybdopterin + 2 Sulfur-carrier protein (R09395, EC 2.8.1.12). Catalysed by molybdopterin synthase catalytic subunit: LI99_28190.
Step 4: Molybdopterin => Adenylated molybdopterin. Reaction R09726. No gene is listed for this step.
Step 5: Adenylated molybdopterin => Molybdoenzyme molybdenum cofactor. Adenylated molybdopterin + Molybdate <=> Molybdoenzyme molybdenum cofactor + AMP + H2O (R09735, EC 2.10.1.1). Catalysed by molybdopterin molybdotransferase: LI99_04285, LI99_27040.

[Further reactions]
GTP => 2,5-Diamino-6-(5-phospho-D-ribosylamino)pyrimidin-4(3H)-one. GTP + 4 H2O <=> Formate + 2,5-Diamino-6-(5-phospho-D-ribosylamino)pyrimidin-4(3H)-one + 2 Orthophosphate (R00425, EC 3.5.4.25). Catalysed by 3,4-dihydroxy 2-butanone 4-phosphate synthase / GTP cyclohydrolase II: LI99_15290.
7,8-Dihydroneopterin => 7,8-Dihydroxanthopterin. 7,8-Dihydroneopterin + Oxygen <=> 7,8-Dihydroxanthopterin + Formate + Glycolaldehyde (R11037, EC 1.13.11.81). Catalysed by 7,8-dihydroneopterin aldolase/epimerase/oxygenase: LI99_30180.
7,8-Dihydroneopterin <=> 7,8-Dihydromonapterin (R11073, EC 5.1.99.8). Catalysed by 7,8-dihydroneopterin aldolase/epimerase/oxygenase: LI99_30180.
4-(beta-D-Ribofuranosyl)aniline 5'-phosphate + 6-Hydroxymethyl-7,8-dihydropterin diphosphate => N-[(7,8-Dihydropterin-6-yl)methyl]-4-(beta-D-ribofuranosyl)aniline 5'-phosphate. 6-Hydroxymethyl-7,8-dihydropterin diphosphate + 4-(beta-D-Ribofuranosyl)aniline 5'-phosphate <=> N-[(7,8-Dihydropterin-6-yl)methyl]-4-(beta-D-ribofuranosyl)aniline 5'-phosphate + Diphosphate (R10339, EC 2.5.1.105). Catalysed by 7,8-dihydropterin-6-yl-methyl-4-(beta-D-ribofuranosyl)aminobenzene 5'-phosphate synthase: LI99_20095.
Dihydrofolate <=> Folate. Dihydrofolate + NAD+ <=> Folate + NADH + H+ (R02235, EC 1.5.1.3). Catalysed by dihydrofolate reductase: LI99_13295.
Folate => Tetrahydrofolate. Tetrahydrofolate + 2 NAD+ <=> Folate + 2 NADH + 2 H+ (R00937, EC 1.5.1.3). Catalysed by dihydrofolate reductase: LI99_13295.
Tetrahydrofolate <=> THF-L-glutamate. ATP + Tetrahydrofolate + L-Glutamate <=> ADP + Orthophosphate + THF-L-glutamate (R00942, EC 6.3.2.17). Catalysed by dihydrofolate synthase / folylpolyglutamate synthase: LI99_22900.
Folate => Tetrahydrofolate. Tetrahydrofolate + 2 NADP+ <=> Folate + 2 NADPH + 2 H+ (R00940, EC 1.5.1.3). Catalysed by dihydrofolate reductase: LI99_13295.
Dihydrofolate <=> Folate. Dihydrofolate + NADP+ <=> Folate + NADPH + H+ (R02236, EC 1.5.1.3). Catalysed by dihydrofolate reductase: LI99_13295.
4a-Hydroxytetrahydrobiopterin => Dihydrobiopterin. 4a-Hydroxytetrahydrobiopterin <=> Dihydrobiopterin + H2O (R04734, EC 4.2.1.96). Catalysed by 4a-hydroxytetrahydrobiopterin dehydratase: LI99_13040, LI99_25475.
7,8-Dihydrobiopterin => Tetrahydrobiopterin. Tetrahydrobiopterin + NADP+ <=> 7,8-Dihydrobiopterin + NADPH + H+ (R11765, EC 1.5.1.3). Catalysed by dihydrofolate reductase: LI99_13295.
Molybdoenzyme molybdenum cofactor => Guanylyl molybdenum cofactor. Molybdoenzyme molybdenum cofactor + GTP <=> Guanylyl molybdenum cofactor + Diphosphate (R11581, EC 2.7.7.77). Catalysed by molybdenum cofactor guanylyltransferase: LI99_22975.
Chorismate => 4-Amino-4-deoxychorismate. Chorismate + L-Glutamine <=> 4-Amino-4-deoxychorismate + L-Glutamate (R01716, EC 2.6.1.85). Catalysed by para-aminobenzoate synthetase component II: LI99_00140; para-aminobenzoate synthetase component I: LI99_26915.
4-Amino-4-deoxychorismate => 4-Aminobenzoate. 4-Amino-4-deoxychorismate <=> 4-Aminobenzoate + Pyruvate (R05553, EC 4.1.3.38). Catalysed by 4-amino-4-deoxychorismate lyase: LI99_28660.
THF-polyglutamate <=> THF-polyglutamate. ATP + THF-polyglutamate(n) + L-Glutamate <=> ADP + Orthophosphate + THF-polyglutamate(n+1) (R04241, EC 6.3.2.17). Catalysed by dihydrofolate synthase / folylpolyglutamate synthase: LI99_22900.

This pathway is Folate biosynthesis - Mycolicibacterium smegmatis INHR1.
KEGG pathway msn00790
Class: Metabolism > Metabolism of cofactors and vitamins

[Modules complete in this genome]
Tetrahydrofolate biosynthesis, GTP => THF (M00126)
